Exported by metabolic package - OptFlux Project (Fxe/biomodels): Pyruvate metabolism
Organism: an organism or community that the file does not name
5 reactions.
The model file names no subsystems; reactions are grouped by the subsystem or pathway that their identifiers have in BiGG, VMH, KEGG or MetaCyc, so a group may be only a fragment of its pathway.

1. Oxaloacetate decarboxylase (OAADC), EC 1.1.1.38, 1.1.1.40, 4.1.1.3
   H+ + Oxaloacetate_C4H4O5 => Pyruvate_C3H4O3 + CO2_CO2  (cytosol)

2. Pyruvate formate lyase (PFL), EC 2.3.1.54
   Coenzyme A_C21H36N7O16P3S + Pyruvate_C3H4O3 => Formate_CH2O2 + Acetyl-CoA_C23H38N7O17P3S  (cytosol)

3. Acetaldehyde dehydrogenase (acetylating) (ACALD), EC 1.2.1.10
   Acetaldehyde_C2H4O + Coenzyme A_C21H36N7O16P3S + NAD+_C21H27N7O14P2 <=> H+ + NADH_C21H29N7O14P2 + Acetyl-CoA_C23H38N7O17P3S  (cytosol)

4. Phosphotransacetylase (PTAr), EC 2.3.1.8
   Phosphate_H3O4P + Acetyl-CoA_C23H38N7O17P3S <=> Coenzyme A_C21H36N7O16P3S + Acetyl phosphate_C2H5O5P  (cytosol)

5. Acetate kinase (ACKr), EC 2.7.2.1, 2.7.2.15
   ADP_C10H15N5O10P2 + Acetyl phosphate_C2H5O5P => Acetate_C2H4O2 + ATP_C10H16N5O13P3  (cytosol)